A KEGG organism pathway
Organism: Lactococcus lactis subsp. cremoris A76 (Prokaryotes > Bacteria > Bacilli > Lactococcus)
Genes are placed on KEGG's reference pathway by orthology. The organism may not use every step.

Genes:
* llh_0695: hypothetical protein [K24915]
* llh_0875: hypothetical protein [K24915]
* llh_8385: hypothetical protein [K24915]

Name of this pathway: Lysosome - Lactococcus lactis subsp. cremoris A76
KEGG pathway llr04142
Class: Cellular Processes > Transport and catabolism
